One subsystem of bin_134 (David-Lee86/min-com-choc), a genome-scale metabolic model of an organism or community that the file does not name: 4 reactions and 1 gene.

reaction | equation | compartment | EC | gene rule | PMID
S-adenosyl-L-methionine:uroporphyrinogen-III C-methyltransferase | S-adenosyl-L-methionine + uroporphyrinogen-III -> H+ + S-adenosyl-L-homocysteine + precorrin-1 | cytosol | - | - | -
S-adenosyl-L-methionine:precorrin-1 C-methyltransferase | S-adenosyl-L-methionine + precorrin-1 -> S-adenosyl-L-homocysteine + precorrin-2 | cytosol | - | - | -
S-Adenosyl-L-methionine:uroporphyrin-III C-methyltransferase | precorrin-2 + NAD+ -> 2 H+ + sirohydrochlorin + NADH | cytosol | - | bin_134_contig297_2690_3217_- | -
S-Adenosyl-L-methionine:uroporphyrin-III C-methyltransferase | sirohydrochlorin + Fe2+ -> 2 H+ + siroheme | cytosol | - | bin_134_contig297_2690_3217_- | -

Subsystem: siroheme biosynthesis